Transport, Inner Membrane in Allomeiothermus silvanus DSM 9946
Subsystem of KBase model GCF_000092125.1, a genome-scale metabolic model of Allomeiothermus silvanus DSM 9946. It holds 18 reactions and 72 genes.
The model file names no subsystems; reactions are grouped by the subsystem or pathway that their identifiers have in BiGG, VMH, KEGG or MetaCyc, so a group may be only a fragment of its pathway.

- H2O [cytosol] + ATP [cytosol] + Xylose [extracellular space] -> ADP [cytosol] + Phosphate [cytosol] + H+ [cytosol] + Xylose [cytosol]. D-xylose transport via ABC system, encoded by MESIL_RS18495.
- H2O [cytosol] + ATP [cytosol] + Cbl [extracellular space] -> ADP [cytosol] + Phosphate [cytosol] + H+ [cytosol] + Cbl [cytosol]. Cob(1)alamin transport via ABC system (EC 3.6.3.33), encoded by MESIL_RS15495.
- H2O [cytosol] + ATP [cytosol] + Glycerol-3-phosphate [extracellular space] -> ADP [cytosol] + Phosphate [cytosol] + H+ [cytosol] + Glycerol-3-phosphate [cytosol]. ATP phosphohydrolase (glycerol-3-phosphate-importing) (EC 3.6.3.20, 7.6.2.j), encoded by (MESIL_RS02420 and MESIL_RS10350 and MESIL_RS17215 and MESIL_RS16245 and MESIL_RS04830 and MESIL_RS02425) or MESIL_RS04835 or MESIL_RS04840.
- H2O [cytosol] + ATP [cytosol] + L-Leucine [extracellular space] -> ADP [cytosol] + Phosphate [cytosol] + H+ [cytosol] + L-Leucine [cytosol]. nonpolar-amino-acid-transporting ATPase (EC 3.6.3.22), encoded by (MESIL_RS12525 and MESIL_RS12940 and MESIL_RS07780 and MESIL_RS11735 and MESIL_RS16565 and MESIL_RS11660) or (MESIL_RS12505 and MESIL_RS11645 and MESIL_RS16580 and MESIL_RS12280) or (MESIL_RS07770 and MESIL_RS12515 and MESIL_RS16575 and MESIL_RS12955 and MESIL_RS12255) or (MESIL_RS12265 and MESIL_RS12520 and MESIL_RS11655 and MESIL_RS07755 and MESIL_RS11730 and MESIL_RS12935 and MESIL_RS16560) or (MESIL_RS07765 and MESIL_RS12510 and MESIL_RS11720 and MESIL_RS11650 and MESIL_RS12950 and MESIL_RS16570 and MESIL_RS12275) or MESIL_RS07775.
- H2O [cytosol] + ATP [cytosol] + Spermidine [extracellular space] -> ADP [cytosol] + Phosphate [cytosol] + H+ [cytosol] + Spermidine [cytosol]. spermidine transport via ABC system (EC 3.6.3.31), encoded by MESIL_RS07885 and MESIL_RS12080 and MESIL_RS12135 and MESIL_RS07870 and MESIL_RS12140 and MESIL_RS12070 and MESIL_RS07875 and MESIL_RS12055 and MESIL_RS07880 and MESIL_RS12065 and MESIL_RS12060 and MESIL_RS12125 and MESIL_RS12130.
- H2O [cytosol] + ATP [cytosol] + Putrescine [extracellular space] -> ADP [cytosol] + Phosphate [cytosol] + H+ [cytosol] + Putrescine [cytosol]. putrescine transport via ABC system (EC 3.6.3.31), encoded by MESIL_RS07885 and MESIL_RS12080 and MESIL_RS12135 and MESIL_RS07870 and MESIL_RS12140 and MESIL_RS12070 and MESIL_RS07875 and MESIL_RS12055 and MESIL_RS07880 and MESIL_RS12065 and MESIL_RS12060 and MESIL_RS12125 and MESIL_RS12130.
- H2O [cytosol] + ATP [cytosol] + L-Arabinose [extracellular space] -> ADP [cytosol] + Phosphate [cytosol] + H+ [cytosol] + L-Arabinose [cytosol]. L-arabinose transport via ABC system, encoded by MESIL_RS12375.
- H2O [cytosol] + ATP [cytosol] + Amylotriose [extracellular space] -> ADP [cytosol] + Phosphate [cytosol] + H+ [cytosol] + Amylotriose [cytosol]. ATP phosphohydrolase (disaccharide-importing) (EC 3.6.3.18), encoded by MESIL_RS05925 and MESIL_RS05140 and MESIL_RS05915 and MESIL_RS05135 and MESIL_RS12380 and MESIL_RS05145 and MESIL_RS03395 and MESIL_RS05910 and MESIL_RS02430.
- H2O [cytosol] + ATP [cytosol] + L-Aspartate [extracellular space] -> ADP [cytosol] + Phosphate [cytosol] + L-Aspartate [cytosol] + H+ [cytosol]. ATP phosphohydrolase (polar-amino-acid-importing) (EC 3.6.3.21), encoded by MESIL_RS17085.
- H2O [cytosol] + ATP [cytosol] + Maltose [extracellular space] -> ADP [cytosol] + Phosphate [cytosol] + H+ [cytosol] + Maltose [cytosol]. Maltose-ABC transport (EC 3.6.3.18, 3.6.3.19, 3.A.1.1.-), encoded by MESIL_RS12375 or (MESIL_RS05925 and MESIL_RS05140 and MESIL_RS05915 and MESIL_RS05135 and MESIL_RS12380 and MESIL_RS05145 and MESIL_RS03395 and MESIL_RS05910 and MESIL_RS02430).
- H2O [cytosol] + ATP [cytosol] + L-Glutamate [extracellular space] -> ADP [cytosol] + Phosphate [cytosol] + L-Glutamate [cytosol] + H+ [cytosol]. ATP phosphohydrolase (polar-amino-acid-importing) (EC 3.6.3.21), encoded by MESIL_RS17085.
- Mn2+ [extracellular space] + H+ [extracellular space] -> Mn2+ [cytosol] + H+ [cytosol]. manganese transport in via proton symport (EC 2.A.55.-.-), encoded by MESIL_RS13870 and MESIL_RS06590.
- H2O [cytosol] + ATP [cytosol] + D-Ribose [extracellular space] -> ADP [cytosol] + Phosphate [cytosol] + H+ [cytosol] + D-Ribose [cytosol]. monosaccharide-transporting ATPase (EC 3.6.3.17), encoded by MESIL_RS14345 and MESIL_RS00205 and MESIL_RS00200 and MESIL_RS14340.
- H2O [cytosol] + ATP [cytosol] + Maltohexaose [extracellular space] -> ADP [cytosol] + Phosphate [cytosol] + H+ [cytosol] + Maltohexaose [cytosol]. maltohexaose transport via ABC system, encoded by (MESIL_RS05140 and MESIL_RS05915) or (MESIL_RS03395 and MESIL_RS05910 and MESIL_RS05145 and MESIL_RS02430) or (MESIL_RS05135 and MESIL_RS12380 and MESIL_RS05925).
- H2O [cytosol] + ATP [cytosol] + L-Isoleucine [extracellular space] -> ADP [cytosol] + Phosphate [cytosol] + H+ [cytosol] + L-Isoleucine [cytosol]. nonpolar-amino-acid-transporting ATPase (EC 3.6.3.22), encoded by (MESIL_RS12525 and MESIL_RS12940 and MESIL_RS07780 and MESIL_RS11735 and MESIL_RS16565 and MESIL_RS11660) or (MESIL_RS12505 and MESIL_RS11645 and MESIL_RS16580 and MESIL_RS12280) or (MESIL_RS07770 and MESIL_RS12515 and MESIL_RS16575 and MESIL_RS12955 and MESIL_RS12255) or (MESIL_RS12265 and MESIL_RS12520 and MESIL_RS11655 and MESIL_RS07755 and MESIL_RS11730 and MESIL_RS12935 and MESIL_RS16560) or (MESIL_RS07765 and MESIL_RS12510 and MESIL_RS11720 and MESIL_RS11650 and MESIL_RS12950 and MESIL_RS16570 and MESIL_RS12275).
- H2O [cytosol] + ATP [cytosol] + L-Valine [extracellular space] -> ADP [cytosol] + Phosphate [cytosol] + H+ [cytosol] + L-Valine [cytosol]. nonpolar-amino-acid-transporting ATPase (EC 3.6.3.22), encoded by (MESIL_RS12525 and MESIL_RS12940 and MESIL_RS07780 and MESIL_RS11735 and MESIL_RS16565 and MESIL_RS11660) or (MESIL_RS12505 and MESIL_RS11645 and MESIL_RS16580 and MESIL_RS12280) or (MESIL_RS07770 and MESIL_RS16575 and MESIL_RS12515 and MESIL_RS12955 and MESIL_RS12255) or (MESIL_RS12265 and MESIL_RS12520 and MESIL_RS11655 and MESIL_RS07755 and MESIL_RS11730 and MESIL_RS12935 and MESIL_RS16560) or (MESIL_RS07765 and MESIL_RS12510 and MESIL_RS11720 and MESIL_RS11650 and MESIL_RS12950 and MESIL_RS16570 and MESIL_RS12275).
- H2O [cytosol] + ATP [cytosol] + Thiamin [extracellular space] -> ADP [cytosol] + Phosphate [cytosol] + H+ [cytosol] + Thiamin [cytosol]. thiamine transport via ABC system (EC 7.6.2.p), encoded by MESIL_RS04495 and MESIL_RS04500.
- H2O [cytosol] + ATP [cytosol] + D-Glucose [extracellular space] -> ADP [cytosol] + Phosphate [cytosol] + D-Glucose [cytosol] + H+ [cytosol]. D-Glucose-ABC transport (EC 7.5.2.-), encoded by MESIL_RS12375.

Genes: MESIL_RS18495, MESIL_RS15495, MESIL_RS02420, MESIL_RS10350, MESIL_RS17215, MESIL_RS16245, MESIL_RS04830, MESIL_RS02425, MESIL_RS04835, MESIL_RS04840, MESIL_RS12525, MESIL_RS12940, MESIL_RS07780, MESIL_RS11735, MESIL_RS16565, MESIL_RS11660, MESIL_RS12505, MESIL_RS11645, MESIL_RS16580, MESIL_RS12280, MESIL_RS07770, MESIL_RS12515, MESIL_RS16575, MESIL_RS12955, MESIL_RS12255, MESIL_RS12265, MESIL_RS12520, MESIL_RS11655, MESIL_RS07755, MESIL_RS11730, MESIL_RS12935, MESIL_RS16560, MESIL_RS07765, MESIL_RS12510, MESIL_RS11720, MESIL_RS11650, MESIL_RS12950, MESIL_RS16570, MESIL_RS12275, MESIL_RS07775, MESIL_RS07885, MESIL_RS12080, MESIL_RS12135, MESIL_RS07870, MESIL_RS12140, MESIL_RS12070, MESIL_RS07875, MESIL_RS12055, MESIL_RS07880, MESIL_RS12065, MESIL_RS12060, MESIL_RS12125, MESIL_RS12130, MESIL_RS12375, MESIL_RS05925, MESIL_RS05140, MESIL_RS05915, MESIL_RS05135, MESIL_RS12380, MESIL_RS05145, MESIL_RS03395, MESIL_RS05910, MESIL_RS02430, MESIL_RS17085, MESIL_RS13870, MESIL_RS06590, MESIL_RS14345, MESIL_RS00205, MESIL_RS00200, MESIL_RS14340, MESIL_RS04495, MESIL_RS04500